EMBL GEMs Kingella oralis ATCC 51147: Murein Recycling
Organism: Kingella oralis ATCC 51147
28 reactions and 17 genes.
The model file names no subsystems; reactions are grouped by the subsystem or pathway that their identifiers have in BiGG, VMH, KEGG or MetaCyc, so a group may be only a fragment of its pathway.

- H2O + Two disacharide linked murein units, pentapeptide crosslinked tetrapeptide (A2pm->D-ala) (middle of chain) -> Two linked disacharide pentapeptide and tetrapeptide murein units (uncrosslinked, middle of chain) in the periplasm. Murein D,D-endopeptidase (murein5px4p) (periplasm), encoded by H3L93_RS05455 [WP_003795603_1].
- H2O + Three disacharide linked murein units (tetrapeptide crosslinked tetrapeptide (A2pm->D-ala) & tetrapeptide corsslinked tetrapeptide (A2pm->D-ala)) (middle of chain) -> Three disacharide linked murein units (tetrapeptide crosslinked tetrapeptide (A2pm->D-ala), one uncrosslinked tetrapaptide) (middle of chain) in the periplasm. Murein D,D-endopeptidase (murein4px4px4p) (periplasm), encoded by H3L93_RS05455 [WP_003795603_1].
- Three disacharide linked murein units (tetrapeptide crosslinked tetrapeptide (A2pm->D-ala), one uncrosslinked tetrapaptide) (middle of chain) -> N-Acetyl-D-glucosamine(anhydrous)N-Acetylmuramyl-tetrapeptide + Two disacharide linked murein units, tetrapeptide corsslinked tetrapeptide (A2pm->D-ala) (middle of chain) in the periplasm. Murein lytic transglycosylase (murein4px4p4p) (periplasm), encoded by H3L93_RS10270 [WP_003793355_1] or H3L93_RS08005 [WP_003794368_1] or mltB [WP_003797714_1] or mltA [WP_003798343_1] or H3L93_RS08025 [WP_040558342_1].
- N-Acetyl-D-glucosamine(anhydrous)N-Acetylmuramyl-tetrapeptide + H2O -> L-alanine-D-glutamate-meso-2,6-diaminoheptanedioate-D-alanine + N-Acetyl-D-glucosamine(anhydrous)N-Acetylmuramic acid in the periplasm. N-Acetyl-D-glucosamine(anhydrous)N-Acetylmuramyl-tetrapeptide amidase (periplasm), encoded by H3L93_RS04755 [WP_003796244_1].
- N-Acetyl-D-glucosamine(anhydrous)N-Acetylmuramic acid [periplasm] + H+ [periplasm] -> N-Acetyl-D-glucosamine(anhydrous)N-Acetylmuramic acid [cytosol] + H+ [cytosol]. GlcNAc-anhMurNAc transport in via proton symport (periplasm), encoded by H3L93_RS05235 [WP_003795719_1].
- N-Acetyl-D-glucosamine(anhydrous)N-Acetylmuramic acid + H2O -> N-Acetyl-D-glucosamine + 1,6-anhydrous-N-Acetylmuramate in the cytosol. N-Acetyl-D-glucosamine(anhydrous)N-Acetylmuramyl beta -1,4-N-acetylglucosaminidase, encoded by nagZ [WP_003796828_1].
- N-Acetyl-D-glucosamine + ATP -> N-Acetyl-D-glucosamine 6-phosphate + ADP + H+ in the cytosol. N-acetylglucosamine kinase (EC 2.7.1.59), no gene assigned.
- 1,6-anhydrous-N-Acetylmuramate + ATP + H2O -> N-acetylmuramate 6-phosphate + ADP + H+ in the cytosol. 1,6-anhydrous-N-Acetylmuramate kinase, encoded by H3L93_RS05010 [WP_003796121_1].
- N-Acetyl-D-glucosamine(anhydrous)N-Acetylmuramyl-tetrapeptide [periplasm] + H+ [periplasm] -> N-Acetyl-D-glucosamine(anhydrous)N-Acetylmuramyl-tetrapeptide [cytosol] + H+ [cytosol]. GlcNAc-anhMurNAc tetrapeptide transport in via proton symport (periplasm), encoded by H3L93_RS05235 [WP_003795719_1].
- N-Acetyl-D-glucosamine(anhydrous)N-Acetylmuramyl-tetrapeptide + H2O -> L-alanine-D-glutamate-meso-2,6-diaminoheptanedioate-D-alanine + N-Acetyl-D-glucosamine(anhydrous)N-Acetylmuramic acid in the cytosol. N-Acetyl-D-glucosamine(anhydrous)N-Acetylmuramyl-tetrapeptide amidase, encoded by ampD [WP_040559157_1].
- L-alanine-D-glutamate-meso-2,6-diaminoheptanedioate-D-alanine + H2O -> L-alanine-D-glutamate-meso-2,6-diaminoheptanedioate + D-Alanine in the cytosol. Tetrapeptide L,D-carboxypeptidase, encoded by H3L93_RS04975 [WP_040558624_1].
- L-alanine-D-glutamate-meso-2,6-diaminoheptanedioate + ATP + UDP-N-acetylmuramate -> ADP + H+ + Phosphate + UDP-N-acetylmuramoyl-L-alanyl-D-gamma-glutamyl-meso-2,6-diaminopimelate in the cytosol. UDP-N-acetylmuramate:L-alanyl-gamma-D-glutamyl-meso-diaminopimelate ligase, encoded by mpl [WP_003798132_1].
- L-alanine-D-glutamate-meso-2,6-diaminoheptanedioate-D-alanine + ATP + UDP-N-acetylmuramate -> ADP + H+ + Phosphate + UDP-N-acetylmuramoyl-L-alanyl-D-gamma-glutamyl-meso-2,6-diaminopimelate-D-alanine in the cytosol. UDP-N-acetylmuramate:L-alanyl-gamma-D-glutamyl-meso-diaminopimelate-D-alanine ligase, encoded by mpl [WP_003798132_1].
- H2O + UDP-N-acetylmuramoyl-L-alanyl-D-gamma-glutamyl-meso-2,6-diaminopimelate-D-alanine -> D-Alanine + UDP-N-acetylmuramoyl-L-alanyl-D-gamma-glutamyl-meso-2,6-diaminopimelate in the cytosol. UDP-N-acetylmuramoyl-L-alanyl-D-gamma-glutamyl-meso-2,6-diaminopimelate-D-alanine L,D-carboxypeptidase, encoded by H3L93_RS04975 [WP_040558624_1].
- N-Acetyl-D-glucosamine(anhydrous)N-Acetylmuramyl-tetrapeptide + H2O -> D-Alanine + N-Acetyl-D-glucosamine(anhydrous)N-Acetylmuramyl-tripeptide in the cytosol. N-Acetyl-D-glucosamine(anhydrous)N-Acetylmuramyl-tetrapeptide L,D-carboxypeptidase, encoded by H3L93_RS04975 [WP_040558624_1].
- N-Acetyl-D-glucosamine(anhydrous)N-Acetylmuramyl-tripeptide + H2O -> L-alanine-D-glutamate-meso-2,6-diaminoheptanedioate + N-Acetyl-D-glucosamine(anhydrous)N-Acetylmuramic acid in the cytosol. N-Acetyl-D-glucosamine(anhydrous)N-Acetylmuramyl-tripeptide amidase, encoded by ampD [WP_040559157_1].
- N-Acetyl-D-glucosamine(anhydrous)N-Acetylmuramyl-tripeptide + H2O -> N-Acetyl-D-glucosamine + 1,6-anhydrous-N-Acetylmuramyl-tripeptide in the cytosol. N-Acetyl-D-glucosamine(anhydrous)N-Acetylmuramyl-tripeptide beta -1,4-N-acetylglucosaminidase, encoded by nagZ [WP_003796828_1].
- 1,6-anhydrous-N-Acetylmuramyl-tripeptide + H2O -> L-alanine-D-glutamate-meso-2,6-diaminoheptanedioate + 1,6-anhydrous-N-Acetylmuramate in the cytosol. Anhydrous-N-Acetylmuramyl-tripeptide amidase, encoded by ampD [WP_040559157_1].
- N-Acetyl-D-glucosamine(anhydrous)N-Acetylmuramyl-tetrapeptide + H2O -> N-Acetyl-D-glucosamine + 1,6-anhydrous-N-Acetylmuramyl-tetrapeptide in the cytosol. N-Acetyl-D-glucosamine(anhydrous)N-Acetylmuramyl-tetrapeptide beta -1,4-N-acetylglucosaminidase, encoded by nagZ [WP_003796828_1].
- 1,6-anhydrous-N-Acetylmuramyl-tetrapeptide + H2O -> L-alanine-D-glutamate-meso-2,6-diaminoheptanedioate-D-alanine + 1,6-anhydrous-N-Acetylmuramate in the cytosol. Anhydrous-N-Acetylmuramyl-tetrapeptide amidase, encoded by ampD [WP_040559157_1].
- 1,6-anhydrous-N-Acetylmuramyl-tetrapeptide + H2O -> D-Alanine + 1,6-anhydrous-N-Acetylmuramyl-tripeptide in the cytosol. Anhydrous-N-Acetylmuramyl-tetrapeptide L,D-carboxypeptidase, encoded by H3L93_RS04975 [WP_040558624_1].
- H2O + Two disacharide linked murein units, tetrapeptide corsslinked tetrapeptide (A2pm->D-ala) (middle of chain) -> Two linked disacharide tetrapeptide murein units (uncrosslinked, middle of chain) in the periplasm. Murein D,D-endopeptidase (murein4px4p) (periplasm), encoded by H3L93_RS05455 [WP_003795603_1].
- Two linked disacharide tetrapeptide murein units (uncrosslinked, middle of chain) -> 2 N-Acetyl-D-glucosamine(anhydrous)N-Acetylmuramyl-tetrapeptide in the periplasm. Murein lytic transglycosylase (murein4p4p) (periplasm), encoded by H3L93_RS10270 [WP_003793355_1] or H3L93_RS08005 [WP_003794368_1] or mltB [WP_003797714_1] or mltA [WP_003798343_1] or H3L93_RS08025 [WP_040558342_1].
- H2O + Two disacharide linked murein units, tripeptide crosslinked tripeptide (A2pm->A2pm) (middle of chain) -> Two linked disacharide tripeptide murein units (uncrosslinked, middle of chain) in the periplasm. Murein L,D-endopeptidase (murein3px3p) (periplasm), encoded by sppA [WP_003793739_1] or H3L93_RS03290 [WP_003796947_1] or WP_003797388.1 or H3L93_RS01595 [WP_003797686_1].
- Two linked disacharide tripeptide murein units (uncrosslinked, middle of chain) -> 2 N-Acetyl-D-glucosamine(anhydrous)N-Acetylmuramyl-tripeptide in the periplasm. Murein lytic transglycosylase (murein3p3p) (periplasm), encoded by H3L93_RS10270 [WP_003793355_1] or H3L93_RS08005 [WP_003794368_1] or mltB [WP_003797714_1] or mltA [WP_003798343_1] or H3L93_RS08025 [WP_040558342_1].
- N-Acetyl-D-glucosamine(anhydrous)N-Acetylmuramyl-tripeptide [periplasm] + H+ [periplasm] -> N-Acetyl-D-glucosamine(anhydrous)N-Acetylmuramyl-tripeptide [cytosol] + H+ [cytosol]. GlcNAc-anhMurNAc tripeptide transport in via proton symport (periplasm), encoded by H3L93_RS05235 [WP_003795719_1].
- H2O + Two disacharide linked murein units, pentapeptide corsslinked tripeptide (A2pm->A2pm) (middle of chain) -> Two linked disacharide pentapeptide and tripeptide murein units (uncrosslinked, middle of chain) in the periplasm. Murein L,D-endopeptidase (murein5px3p) (periplasm), encoded by sppA [WP_003793739_1] or H3L93_RS03290 [WP_003796947_1] or WP_003797388.1 or H3L93_RS01595 [WP_003797686_1].
- Two linked disacharide tetrapeptide and tripeptide murein units (uncrosslinked, middle of chain) -> N-Acetyl-D-glucosamine(anhydrous)N-Acetylmuramyl-tripeptide + N-Acetyl-D-glucosamine(anhydrous)N-Acetylmuramyl-tetrapeptide in the periplasm. Murein lytic transglycosylase (murein4p3p) (periplasm), encoded by H3L93_RS10270 [WP_003793355_1] or H3L93_RS08005 [WP_003794368_1] or mltB [WP_003797714_1] or mltA [WP_003798343_1] or H3L93_RS08025 [WP_040558342_1].

Genes: H3L93_RS04975, ampD, nagZ, H3L93_RS05235, H3L93_RS04755, H3L93_RS05010, H3L93_RS05455, sppA, H3L93_RS03290, WP_003797388.1, H3L93_RS01595, H3L93_RS10270, H3L93_RS08005, mltB, mltA, H3L93_RS08025, mpl